One subsystem of KBase model GCF_001274875.1, a genome-scale metabolic model of Spiroplasma kunkelii CR2-3x: 4 reactions and 2 genes.
The model file names no subsystems; reactions are grouped by the subsystem or pathway that their identifiers have in BiGG, VMH, KEGG or MetaCyc, so a group may be only a fragment of its pathway.

1. 1-Deoxy-D-xylulose-5-phosphate pyruvate-lyase (carboxylating), EC 2.2.1.7
   Pyruvate + H+ + Glyceraldehyde3-phosphate => CO2 + 1-deoxy-D-xylulose5-phosphate  (cytosol)
   Genes: SKUN_RS05250
   KEGG R05636

2. ATP:4-methyl-5-(2-hydroxyethyl)-thiazole 2-phosphotransferase, EC 2.7.1.50
   ADP + H+ + 4-Methyl-5--2-phosphoethyl-thiazole => ATP + 4-Methyl-5--2-hydroxyethyl-thiazole  (cytosol)
   KEGG R04448

3. Thiamin hydrolase, EC 3.5.99.2
   H+ + Toxopyrimidine + 4-Methyl-5--2-hydroxyethyl-thiazole => H2O + Thiamin  (cytosol)
   KEGG R02133

4. ATP:thiamine diphosphotransferase, EC 2.7.6.2
   ATP + Thiamin <=> AMP + TPP + H+  (cytosol)
   Genes: SKUN_RS01770
   KEGG R00619

Subsystem: Thiamine metabolism